A KEGG organism pathway
Organism: Balaenoptera acutorostrata scammoni (minke whale) (Eukaryotes > Animals > Mammals > Artiodactyla)
Genes are placed on KEGG's reference pathway by orthology. The organism may not use every step.

Reaction sequence 1:
(1) Oxaloacetate + Acetyl-CoA => Citrate. Citrate + CoA <=> Acetyl-CoA + H2O + Oxaloacetate (R00351, EC 2.3.3.1). Catalysed by citrate synthase: CS (102998810).
(2) Citrate => Isocitrate. Citrate <=> cis-Aconitate + H2O (R01325, EC 4.2.1.3). Catalysed by aconitate hydratase: ACO2 (103001245), ACO1 (103020313). Then: Isocitrate <=> cis-Aconitate + H2O (R01900, EC 4.2.1.3). Catalysed by aconitate hydratase: ACO2, ACO1. Alternatively: Citrate <=> Isocitrate (R01324, EC 4.2.1.3). Catalysed by aconitate hydratase: ACO2, ACO1.
(3) Isocitrate => 2-Oxoglutarate. Isocitrate + NADP+ <=> Oxalosuccinate + NADPH + H+ (R01899, EC 1.1.1.42). Catalysed by isocitrate dehydrogenase: IDH2 (103003463), IDH1 (103019163). Then: Oxalosuccinate <=> 2-Oxoglutarate + CO2 (R00268, EC 1.1.1.42). Catalysed by isocitrate dehydrogenase: IDH2, IDH1. Alternatively: Isocitrate + NADP+ <=> 2-Oxoglutarate + CO2 + NADPH + H+ (R00267, EC 1.1.1.42). Catalysed by isocitrate dehydrogenase: IDH2, IDH1. Alternatively: Isocitrate + NAD+ <=> 2-Oxoglutarate + CO2 + NADH + H+ (R00709, EC 1.1.1.41). Catalysed by isocitrate dehydrogenase (NAD+): IDH3B (102998515), IDH3G (103016817), IDH3A (103018652).

Further reactions:
3-Methyl-2-oxobutanoic acid <=> L-Valine. L-Valine + 2-Oxoglutarate <=> 3-Methyl-2-oxobutanoic acid + L-Glutamate (R01214, EC 2.6.1.42). Catalysed by branched-chain amino acid aminotransferase: BCAT1 (103013528), BCAT2 (103016641).
(S)-3-Methyl-2-oxopentanoic acid <=> L-Isoleucine. L-Isoleucine + 2-Oxoglutarate <=> (S)-3-Methyl-2-oxopentanoic acid + L-Glutamate (R02199, EC 2.6.1.42). Catalysed by branched-chain amino acid aminotransferase: BCAT1, BCAT2.
L-Glutamate => N-Acetyl-L-glutamate. Acetyl-CoA + L-Glutamate <=> CoA + N-Acetyl-L-glutamate (R00259, EC 2.3.1.1). Catalysed by N-acetylglutamate synthase: NAGS (103006583).
N-Acetylornithine => L-Ornithine. N-Acetylornithine + H2O <=> Acetate + L-Ornithine (R00669, EC 3.5.1.14). Catalysed by aminoacylase: ACY1 (103005903).
2-Oxoglutarate <=> L-Glutamate. L-Alanine + 2-Oxoglutarate <=> Pyruvate + L-Glutamate (R00258, EC 2.6.1.2). Catalysed by alanine transaminase: GPT2 (103005302).
Links 2-Oxoglutarate + L-Phenylalanine and L-Glutamate + Phenylpyruvate. L-Phenylalanine + 2-Oxoglutarate <=> Phenylpyruvate + L-Glutamate (R00694, EC 2.6.1.1). Catalysed by aspartate aminotransferase, cytoplasmic: GOT1 (102998009), GOT1L1 (103017775); aspartate aminotransferase, mitochondrial: GOT2 (103010088).
Links 2-Oxoglutarate + L-Tyrosine and L-Glutamate + 3-(4-Hydroxyphenyl)pyruvate. L-Tyrosine + 2-Oxoglutarate <=> 3-(4-Hydroxyphenyl)pyruvate + L-Glutamate (R00734, EC 2.6.1.1). Catalysed by aspartate aminotransferase, cytoplasmic: GOT1, GOT1L1; aspartate aminotransferase, mitochondrial: GOT2.
2-Oxoglutarate => Succinyl-CoA. 2-Oxoglutarate + CoA + NAD+ <=> Succinyl-CoA + CO2 + NADH + H+ (R08549, EC 1.2.1.105). Catalysed by 2-oxoglutarate dehydrogenase E1 component: OGDH (103003053), OGDHL (103016698); dihydrolipoyl dehydrogenase: DLD (103021007); 2-oxoglutarate dehydrogenase E2 component (dihydrolipoamide succinyltransferase): DLST (103017006).
2-Oxoadipate => Glutaryl-CoA. 2-Oxoadipate + CoA + NAD+ <=> Glutaryl-CoA + CO2 + NADH + H+ (R01933, EC 1.2.1.-). Catalysed by dihydrolipoyl dehydrogenase: DLD; 2-oxoglutarate dehydrogenase E2 component (dihydrolipoamide succinyltransferase): DLST; 2-oxoadipate dehydrogenase E1 component: DHTKD1 (103016269).
2-Oxoadipate <=> L-2-Aminoadipate. L-2-Aminoadipate + 2-Oxoglutarate <=> 2-Oxoadipate + L-Glutamate (R01939, EC 2.6.1.39). Catalysed by kynurenine/2-aminoadipate aminotransferase: AADAT (103002075), 103002354.
Pyruvate => Acetyl-CoA. Pyruvate + CoA + NAD+ <=> Acetyl-CoA + CO2 + NADH + H+ (R00209, EC 1.2.1.104). Catalysed by pyruvate dehydrogenase E1 component subunit alpha: PDHA1 (103016773); pyruvate dehydrogenase E1 component subunit beta: PDHB (103021119); dihydrolipoyl dehydrogenase: DLD; pyruvate dehydrogenase E2 component (dihydrolipoyllysine-residue acetyltransferase): DLAT (103015825).
3-Methyl-2-oxobutanoic acid => 2-Methylpropanoyl-CoA. 3-Methyl-2-oxobutanoic acid + CoA + NAD+ <=> 2-Methylpropanoyl-CoA + CO2 + NADH + H+ (R01210, EC 1.2.1.25). Catalysed by 2-oxoisovalerate dehydrogenase E1 component subunit alpha: BCKDHA (103004548); 2-oxoisovalerate dehydrogenase E1 component subunit beta: BCKDHB (103010716); dihydrolipoyl dehydrogenase: DLD; 2-oxoisovalerate dehydrogenase E2 component (dihydrolipoyl transacylase): DBT (103003529).
2-Oxobutanoate <=> (S)-2-Aminobutanoate. (S)-2-Aminobutanoate + 2-Oxoglutarate <=> 2-Oxobutanoate + L-Glutamate (R10991, EC 2.6.1.42). Catalysed by branched-chain amino acid aminotransferase: BCAT1, BCAT2.
2-Oxobutanoate <=> (S)-2-Aminobutanoate. L-Alanine + 2-Oxobutanoate <=> Pyruvate + (S)-2-Aminobutanoate (R10992, EC 2.6.1.44). Catalysed by alanine-glyoxylate transaminase / (R)-3-amino-2-methylpropionate-pyruvate transaminase: AGXT2 (103010921).
(S)-3-Methyl-2-oxopentanoic acid => (S)-2-Methylbutanoyl-CoA. (S)-3-Methyl-2-oxopentanoic acid + CoA + NAD+ <=> (S)-2-Methylbutanoyl-CoA + CO2 + NADH + H+ (R03171, EC 1.2.1.25). Catalysed by 2-oxoisovalerate dehydrogenase E1 component subunit alpha: BCKDHA; 2-oxoisovalerate dehydrogenase E1 component subunit beta: BCKDHB; dihydrolipoyl dehydrogenase: DLD; 2-oxoisovalerate dehydrogenase E2 component (dihydrolipoyl transacylase): DBT.
Oxaloacetate <=> L-Aspartate. L-Aspartate + 2-Oxoglutarate <=> Oxaloacetate + L-Glutamate (R00355, EC 2.6.1.1). Catalysed by aspartate aminotransferase, cytoplasmic: GOT1, GOT1L1; aspartate aminotransferase, mitochondrial: GOT2.
4-Methyl-2-oxopentanoate <=> L-Leucine. L-Leucine + 2-Oxoglutarate <=> 4-Methyl-2-oxopentanoate + L-Glutamate (R01090, EC 2.6.1.42). Catalysed by branched-chain amino acid aminotransferase: BCAT1, BCAT2.
4-Methyl-2-oxopentanoate => 3-Methylbutanoyl-CoA. 4-Methyl-2-oxopentanoate + CoA + NAD+ <=> 3-Methylbutanoyl-CoA + CO2 + NADH + H+ (R01651, EC 1.2.1.25). Catalysed by 2-oxoisovalerate dehydrogenase E1 component subunit alpha: BCKDHA; 2-oxoisovalerate dehydrogenase E1 component subunit beta: BCKDHB; dihydrolipoyl dehydrogenase: DLD; 2-oxoisovalerate dehydrogenase E2 component (dihydrolipoyl transacylase): DBT.
L-Alanine <=> Pyruvate. L-Alanine + Glyoxylate <=> Pyruvate + Glycine (R00369, EC 2.6.1.44). Catalysed by alanine-glyoxylate transaminase / (R)-3-amino-2-methylpropionate-pyruvate transaminase: AGXT2; alanine-glyoxylate transaminase / serine-glyoxylate transaminase / serine-pyruvate transaminase: AGXT (103010305).
Links 2-Oxo-5-methylthiopentanoic acid and Homomethionine. 2-Oxo-5-methylthiopentanoic acid + L-Amino acid <=> Homomethionine + 2-Oxo acid (R08622, EC 2.6.1.-). Catalysed by branched-chain amino acid aminotransferase: BCAT1, BCAT2.
Links 2-Oxo-6-methylthiohexanoic acid and Dihomomethionine. 2-Oxo-6-methylthiohexanoic acid + L-Amino acid <=> Dihomomethionine + 2-Oxo acid (R08626, EC 2.6.1.-). Catalysed by branched-chain amino acid aminotransferase: BCAT1, BCAT2.

This pathway is 2-Oxocarboxylic acid metabolism - Balaenoptera acutorostrata scammoni (minke whale).
KEGG pathway bacu01210
Class: Pathway map

2-Oxocarboxylic acids, also called 2-oxo acids and alpha-keto acids, are the most elementary set of metabolites that includes pyruvate (2-oxopropanoate), 2-oxobutanoate, oxaloacetate (2-oxosuccinate) and 2-oxoglutarate. This diagram illustrates the architecture of chain extension and modification reaction modules for 2-oxocarboxylic acids. The chain extension module RM001 is a tricarboxylic pathway where acetyl-CoA derived carbon is used to extend the chain length by one. The chain modification modules RM002 (including RM032) and RM033, together with a reductive amination step (RC00006 or RC00036), generate basic and branched-chain amino acids, respectively. The modification module RM030 is used in the biosynthesis of glucosinolates, a class of plant secondary metabolites, for conversion to oxime followed by addition of thio-glucose moiety. Furthermore, the chain extension from 2-oxoadipate to 2-oxosuberate is followed by coenzyme B biosynthesis in methonogenic archaea.

Modules complete in this genome:
Lysine degradation, lysine => saccharopine => acetoacetyl-CoA (M00032)
Citrate cycle, first carbon oxidation, oxaloacetate => 2-oxoglutarate (M00010)
Citrate cycle, second carbon oxidation, 2-oxoglutarate => oxaloacetate (M00011)
Pyruvate oxidation, pyruvate => acetyl-CoA (M00307)

Related pathways:
Citrate cycle (TCA cycle); Arginine biosynthesis; Alanine, aspartate and glutamate metabolism; Glycine, serine and threonine metabolism; Cysteine and methionine metabolism; Valine, leucine and isoleucine biosynthesis; Lysine degradation; Pyruvate metabolism; Propanoate metabolism
